PlantCoreMetabolism v1.3.0 (NAMlab/PlantEd): Reactions with no subsystem (part 2 of 3)
Organism: an organism or community that the file does not name
763 reactions.

227. Ca_biomass
   CAII [vacuole] => Ca [biomass]

228. Transfer reaction for CAII_c
   CAII (CAII_c_root) <=> CAII (CAII_c_stem)  (cytoplasm)

229. CA2 rev vc
   3 H+ [vacuole] + CAII [cytoplasm] => 3 H+ [cytoplasm] + CAII [vacuole]

230. Ca_biomass
   CAII [vacuole] => Ca [biomass]

231. Transfer reaction for CAII_c
   CAII (CAII_c_stem) <=> CAII (CAII_c_leaf)  (cytoplasm)

232. CA2 rev vc
   3 H+ [vacuole] + CAII [cytoplasm] => 3 H+ [cytoplasm] + CAII [vacuole]

233. Ca_biomass
   CAII [vacuole] => Ca [biomass]

234. Plastidial ATP Synthase p
   14 H+ [thylakoid] + 3 Pi [plastid] + 3 ADP [plastid] => 3 H2O [plastid] + 10.3 H+ [plastid] + 3 ATP [plastid]

235. NH3_pc
   AMMONIUM [plastid] <=> AMMONIUM [cytoplasm]

236. ATP ADP Pi pc
   0.1 H+ [plastid] + ADP [cytoplasm] + ATP [plastid] + Pi [cytoplasm] <=> 0.45 H+ [cytoplasm] + Pi [plastid] + ADP [plastid] + ATP [cytoplasm]

237. LEU_pc
   LEU [plastid] <=> LEU [cytoplasm]

238. sLEU_biomass
   LEU [cytoplasm] => sLEU [biomass]

239. Transfer reaction for LEU_c
   LEU (LEU_c_root) <=> LEU (LEU_c_stem)  (cytoplasm)

240. LEU_pc
   LEU [plastid] <=> LEU [cytoplasm]

241. sLEU_biomass
   LEU [cytoplasm] => sLEU [biomass]

242. Transfer reaction for LEU_c
   LEU (LEU_c_stem) <=> LEU (LEU_c_leaf)  (cytoplasm)

243. LEU_pc
   LEU [plastid] <=> LEU [cytoplasm]

244. sLEU_biomass
   LEU [cytoplasm] => sLEU [biomass]

245. 3 HYDROXY PROPIONATE mc
   3-HYDROXY-PROPIONATE [mitochondrion] <=> 3-HYDROXY-PROPIONATE [cytoplasm]

246. 3 HYDROXY PROPIONATE xc
   3-HYDROXY-PROPIONATE [peroxisome] <=> 3-HYDROXY-PROPIONATE [cytoplasm]

247. LYS_pc
   LYS [plastid] <=> LYS [cytoplasm]

248. sLYS_biomass
   LYS [cytoplasm] => sLYS [biomass]

249. Transfer reaction for LYS_c
   LYS (LYS_c_root) <=> LYS (LYS_c_stem)  (cytoplasm)

250. LYS_pc
   LYS [plastid] <=> LYS [cytoplasm]

251. sLYS_biomass
   LYS [cytoplasm] => sLYS [biomass]

252. Transfer reaction for LYS_c
   LYS (LYS_c_stem) <=> LYS (LYS_c_leaf)  (cytoplasm)

253. LYS_pc
   LYS [plastid] <=> LYS [cytoplasm]

254. sLYS_biomass
   LYS [cytoplasm] => sLYS [biomass]

255. GLUTACONYL COA mc
   CO-A [cytoplasm] + GLUTACONYL-COA [mitochondrion] <=> GLUTACONYL-COA [cytoplasm] + CO-A [mitochondrion]

256. RXN-11213
   CO-A + NAD + CH3-MALONATE-S-ALD + H2O => H+ + PROPIONYL-COA + HCO3 + NADH  (mitochondrion)

257. PROPIONYL-COA_mc
   PROPIONYL-COA [mitochondrion] <=> PROPIONYL-COA [cytoplasm]

258. PROPIONYL-COA_xc
   PROPIONYL-COA [peroxisome] <=> PROPIONYL-COA [cytoplasm]

259. RXN-9958
   CO-A + MALONATE-S-ALD + NAD => CARBON-DIOXIDE + ACETYL-COA + NADH  (mitochondrion)

260. GLUTACONYL COA xc
   GLUTACONYL-COA [peroxisome] + CO-A [cytoplasm] <=> CO-A [peroxisome] + GLUTACONYL-COA [cytoplasm]

261. HYPO Alpha-Beta-Oxidation
   CPD-14927 + 8 H2O + 7 CO-A + 2-KETOGLUTARATE + 7 OXYGEN-MOLECULE + 7 NAD + NADPH + 2 ATP => 2 CARBON-DIOXIDE + 3 ACETYL-COA + 6 HYDROGEN-PEROXIDE + ISOBUTYRYL-COA + 7 NADH + 7 H+ + 3 PROPIONYL-COA + NADP + 2 AMP + SUC + 2 PPI  (peroxisome)

262. NADPHoxm_tx
   H+ + NADPH + 0.5 OXYGEN-MOLECULE => NADP + H2O  (mitochondrion)

263. NH3_mc
   AMMONIUM [mitochondrion] <=> AMMONIUM [cytoplasm]

264. FUM_pc
   FUM [plastid] <=> FUM [cytoplasm]

265. sFUM_biomass
   FUM [cytoplasm] => sFUM [biomass]

266. H_xc
   H+ [peroxisome] <=> H+ [cytoplasm]

267. Mg_ec
   MGII [extracellular] => MGII [cytoplasm]

268. MG2 rev vc
   2 H+ [vacuole] + MGII [cytoplasm] => 2 H+ [cytoplasm] + MGII [vacuole]

269. Mg_biomass
   MGII [vacuole] => Mg [biomass]

270. Transfer reaction for MGII_c
   MGII (MGII_c_root) <=> MGII (MGII_c_stem)  (cytoplasm)

271. MG2 rev vc
   2 H+ [vacuole] + MGII [cytoplasm] => 2 H+ [cytoplasm] + MGII [vacuole]

272. Mg_biomass
   MGII [vacuole] => Mg [biomass]

273. Transfer reaction for MGII_c
   MGII (MGII_c_stem) <=> MGII (MGII_c_leaf)  (cytoplasm)

274. MG2 rev vc
   2 H+ [vacuole] + MGII [cytoplasm] => 2 H+ [cytoplasm] + MGII [vacuole]

275. Mg_biomass
   MGII [vacuole] => Mg [biomass]

276. THF_pc
   THF [plastid] <=> THF [cytoplasm]

277. THF_mc
   THF [mitochondrion] <=> THF [cytoplasm]

278. Pi PROTON mc
   Pi [mitochondrion] + H+ [mitochondrion] <=> 0.7 H+ [cytoplasm] + Pi [cytoplasm]

279. INORGPYROPHOSPHAT-RXN:Inorganic pyrophosphatase, EC 3.6.1.1
   H2O + PPI => 1.75 H+ + 2 Pi  (peroxisome)

280. ATP ADP mc
   0.1 H+ [mitochondrion] + ADP [cytoplasm] + ATP [mitochondrion] <=> 0.15 H+ [cytoplasm] + ATP [cytoplasm] + ADP [mitochondrion]

281. INORGPYROPHOSPHAT-RXN:Inorganic pyrophosphatase, EC 3.6.1.1
   H2O + PPI => 1.75 H+ + 2 Pi  (cytoplasm)

282. INORGPYROPHOSPHAT-RXN:Inorganic pyrophosphatase, EC 3.6.1.1
   H2O + PPI => 0.55 H+ + 2 Pi  (plastid)

283. GLC_ec
   H+ [extracellular] + GLC [extracellular] => GLC [cytoplasm] + H+ [cytoplasm]

284. GLC_pc
   GLC [plastid] <=> GLC [cytoplasm]

285. RXN-9653:3-oxoacyl-[acyl-carrier protein] synthase, EC 2.3.1.41
   H+ + Dodecanoyl_ACPs + MALONYL-COA => 3 oxo myristoyl ACPs + CO-A + CARBON-DIOXIDE  (plastid)

286. AMP_pc
   AMP [plastid] <=> AMP [cytoplasm]

287. ILE_pc
   ILE [plastid] <=> ILE [cytoplasm]

288. sILE_biomass
   ILE [cytoplasm] => sILE [biomass]

289. Transfer reaction for ILE_c
   ILE (ILE_c_root) <=> ILE (ILE_c_stem)  (cytoplasm)

290. ILE_pc
   ILE [plastid] <=> ILE [cytoplasm]

291. sILE_biomass
   ILE [cytoplasm] => sILE [biomass]

292. Transfer reaction for ILE_c
   ILE (ILE_c_stem) <=> ILE (ILE_c_leaf)  (cytoplasm)

293. ILE_pc
   ILE [plastid] <=> ILE [cytoplasm]

294. sILE_biomass
   ILE [cytoplasm] => sILE [biomass]

295. Mitochondrial ATP Synthase m
   10 H+ [mitochondrial intermembrane space] + 3 Pi [mitochondrion] + 3 ADP [mitochondrion] => 3 H2O [mitochondrion] + 6.3 H+ [mitochondrion] + 3 ATP [mitochondrion]

296. X5P Pi pc
   XYLULOSE-5-PHOSPHATE [plastid] + Pi [cytoplasm] <=> 0.3 H+ [cytoplasm] + XYLULOSE-5-PHOSPHATE [cytoplasm] + Pi [plastid]

297. GLUTACONYL-COA-DECARBOXYLASE-RXN
   H+ + GLUTACONYL-COA => CARBON-DIOXIDE + CROTONYL-COA  (peroxisome)

298. 3-HYDROXBUTYRYL-COA-DEHYDRATASE-RXN:NIL, EC 4.2.1.55
   CROTONYL-COA + H2O => CPD-650  (peroxisome)

299. BHBDCLOS-RXN:NIL, EC 1.1.1.35
   CPD-650 + NAD => ACETOACETYL-COA + H+ + NADH  (peroxisome)

300. RXN-9651:3-oxoacyl-[acyl-carrier protein] synthase, EC 2.3.1.41
   MALONYL-COA + Octanoyl_ACPs + H+ => 3 oxo decanoyl ACPs + CO-A + CARBON-DIOXIDE  (plastid)

301. SO4_ec
   SULFATE [extracellular] + 3 H+ [extracellular] => 3 H+ [cytoplasm] + SULFATE [cytoplasm]

302. SO4_pc
   SULFATE [plastid] <=> SULFATE [cytoplasm]

303. Transfer reaction for SULFATE_c
   SULFATE (SULFATE_c_root) <=> SULFATE (SULFATE_c_stem)  (cytoplasm)

304. SO4_pc
   SULFATE [plastid] <=> SULFATE [cytoplasm]

305. Transfer reaction for SULFATE_c
   SULFATE (SULFATE_c_stem) <=> SULFATE (SULFATE_c_leaf)  (cytoplasm)

306. SO4_pc
   SULFATE [plastid] <=> SULFATE [cytoplasm]

307. Pi_xc
   0.3 H+ [cytoplasm] + Pi [peroxisome] <=> 0.3 H+ [peroxisome] + Pi [cytoplasm]

308. THR_pc
   THR [plastid] <=> THR [cytoplasm]

309. sTHR_biomass
   THR [cytoplasm] => sTHR [biomass]

310. Transfer reaction for THR_c
   THR (THR_c_root) <=> THR (THR_c_stem)  (cytoplasm)

311. THR_pc
   THR [plastid] <=> THR [cytoplasm]

312. sTHR_biomass
   THR [cytoplasm] => sTHR [biomass]

313. Transfer reaction for THR_c
   THR (THR_c_stem) <=> THR (THR_c_leaf)  (cytoplasm)

314. THR_pc
   THR [plastid] <=> THR [cytoplasm]

315. sTHR_biomass
   THR [cytoplasm] => sTHR [biomass]

316. MET_pc
   MET [plastid] <=> MET [cytoplasm]

317. sMET_biomass
   MET [cytoplasm] => sMET [biomass]

318. Transfer reaction for MET_c
   MET (MET_c_root) <=> MET (MET_c_stem)  (cytoplasm)

319. MET_pc
   MET [plastid] <=> MET [cytoplasm]

320. sMET_biomass
   MET [cytoplasm] => sMET [biomass]

321. Transfer reaction for MET_c
   MET (MET_c_stem) <=> MET (MET_c_leaf)  (cytoplasm)

322. MET_pc
   MET [plastid] <=> MET [cytoplasm]

323. sMET_biomass
   MET [cytoplasm] => sMET [biomass]

324. Xylan_biomass
   XYLAN [cytoplasm] => Xylan [biomass]

325. RXN-8001:NIL, EC 1.1.1.23
   H2O + 2 NAD + HISTIDINOL => 2 NADH + 3 H+ + HIS  (plastid)

326. HIS_pc
   HIS [plastid] <=> HIS [cytoplasm]

327. sHIS_biomass
   HIS [cytoplasm] => sHIS [biomass]

328. Transfer reaction for HIS_c
   HIS (HIS_c_root) <=> HIS (HIS_c_stem)  (cytoplasm)

329. HIS_pc
   HIS [plastid] <=> HIS [cytoplasm]

330. sHIS_biomass
   HIS [cytoplasm] => sHIS [biomass]

331. Transfer reaction for HIS_c
   HIS (HIS_c_stem) <=> HIS (HIS_c_leaf)  (cytoplasm)

332. HIS_pc
   HIS [plastid] <=> HIS [cytoplasm]

333. sHIS_biomass
   HIS [cytoplasm] => sHIS [biomass]

334. Protein Processing c
   0.306 H2O + 0.306 ATP => 0.1683 H+ + Protein processing cost + 0.306 ADP + 0.306 Pi  (cytoplasm)

335. NH4_ec
   AMMONIUM [extracellular] => AMMONIUM [cytoplasm]

336. ACET_xc
   ACET [peroxisome] <=> ACET [cytoplasm]

337. ACET_mc
   ACET [mitochondrion] <=> ACET [cytoplasm]

338. ACET_pc
   ACET [plastid] <=> ACET [cytoplasm]

339. K_ec
   KI [extracellular] + H+ [extracellular] => H+ [cytoplasm] + KI [cytoplasm]

340. K rev vc
   KI [cytoplasm] + H+ [vacuole] => H+ [cytoplasm] + KI [vacuole]

341. K_biomass
   KI [vacuole] => K [biomass]

342. Transfer reaction for KI_c
   KI (KI_c_root) <=> KI (KI_c_stem)  (cytoplasm)

343. K rev vc
   KI [cytoplasm] + H+ [vacuole] => KI [vacuole] + H+ [cytoplasm]

344. K_biomass
   KI [vacuole] => K [biomass]

345. Transfer reaction for KI_c
   KI (KI_c_stem) <=> KI (KI_c_leaf)  (cytoplasm)

346. K rev vc
   KI [cytoplasm] + H+ [vacuole] => KI [vacuole] + H+ [cytoplasm]

347. K_biomass
   KI [vacuole] => K [biomass]

348. HOMO CYS pc
   HOMO-CYS [plastid] <=> HOMO-CYS [cytoplasm]

349. PALMITATE_pc
   PALMITATE [plastid] <=> PALMITATE [cytoplasm]

350. FattyAcid_biomass
   H2O [cytoplasm] + PALMITATE [cytoplasm] + ATP [cytoplasm] => FattyAcid [biomass] + AMP [cytoplasm] + PPI [cytoplasm]

351. PEP Pi pc
   PHOSPHO-ENOL-PYRUVATE [plastid] + Pi [cytoplasm] <=> 0.3 H+ [cytoplasm] + Pi [plastid] + PHOSPHO-ENOL-PYRUVATE [cytoplasm]

352. PROTON ATPase c
   0.45 H+ [cytoplasm] + H2O [cytoplasm] + ATP [cytoplasm] => H+ [extracellular] + ADP [cytoplasm] + Pi [cytoplasm]

353. Palmitate_biomass
   PALMITATE [plastid] => Palmitate [biomass]

354. ARG_pc
   0.07 H+ [plastid] + ARG [plastid] <=> ARG [cytoplasm]

355. ARG ORNITHINE mc
   ARG [mitochondrion] + L-ORNITHINE [cytoplasm] <=> L-ORNITHINE [mitochondrion] + ARG [cytoplasm]

356. ARG_mc
   ARG [mitochondrion] <=> ARG [cytoplasm]

357. sARG_biomass
   ARG [cytoplasm] => sARG [biomass]

358. Transfer reaction for ARG_c
   ARG (ARG_c_root) <=> ARG (ARG_c_stem)  (cytoplasm)

359. ARG_pc
   0.07 H+ [plastid] + ARG [plastid] <=> ARG [cytoplasm]

360. ARG ORNITHINE mc
   ARG [mitochondrion] + L-ORNITHINE [cytoplasm] <=> L-ORNITHINE [mitochondrion] + ARG [cytoplasm]

361. ARG_mc
   ARG [mitochondrion] <=> ARG [cytoplasm]

362. sARG_biomass
   ARG [cytoplasm] => sARG [biomass]

363. Transfer reaction for ARG_c
   ARG (ARG_c_stem) <=> ARG (ARG_c_leaf)  (cytoplasm)

364. ARG_pc
   0.07 H+ [plastid] + ARG [plastid] <=> ARG [cytoplasm]

365. ARG ORNITHINE mc
   ARG [mitochondrion] + L-ORNITHINE [cytoplasm] <=> L-ORNITHINE [mitochondrion] + ARG [cytoplasm]

366. ARG_mc
   ARG [mitochondrion] <=> ARG [cytoplasm]

367. sARG_biomass
   ARG [cytoplasm] => sARG [biomass]

368. 10 FORMYL THF pc
   10-FORMYL-THF [plastid] <=> 10-FORMYL-THF [cytoplasm]

369. RXN-9648:3-oxoacyl-[acyl-carrier protein] synthase, EC 2.3.1.41
   H+ + Butanoyl_ACPs + MALONYL-COA => 3 oxo hexanoyl ACPs + CARBON-DIOXIDE + CO-A  (plastid)

370. FORMATE_mc
   FORMATE [mitochondrion] <=> FORMATE [cytoplasm]

371. FORMATE_pc
   FORMATE [plastid] <=> FORMATE [cytoplasm]

372. H2O_ec
   H2O [extracellular] <=> H2O [cytoplasm]

373. TYR_pc
   TYR [plastid] <=> TYR [cytoplasm]

374. sTYR_biomass
   TYR [cytoplasm] => sTYR [biomass]

375. Transfer reaction for TYR_c
   TYR (TYR_c_root) <=> TYR (TYR_c_stem)  (cytoplasm)

376. TYR_pc
   TYR [plastid] <=> TYR [cytoplasm]

377. sTYR_biomass
   TYR [cytoplasm] => sTYR [biomass]

378. Transfer reaction for TYR_c
   TYR (TYR_c_stem) <=> TYR (TYR_c_leaf)  (cytoplasm)

379. TYR_pc
   TYR [plastid] <=> TYR [cytoplasm]

380. sTYR_biomass
   TYR [cytoplasm] => sTYR [biomass]

381. G6P Pi pc
   GLC-6-P [plastid] + Pi [cytoplasm] <=> 0.3 H+ [cytoplasm] + GLC-6-P [cytoplasm] + Pi [plastid]

382. VAL_pc
   VAL [plastid] <=> VAL [cytoplasm]

383. sVAL_biomass
   VAL [cytoplasm] => sVAL [biomass]

384. Transfer reaction for VAL_c
   VAL (VAL_c_root) <=> VAL (VAL_c_stem)  (cytoplasm)

385. VAL_pc
   VAL [plastid] <=> VAL [cytoplasm]

386. sVAL_biomass
   VAL [cytoplasm] => sVAL [biomass]

387. Transfer reaction for VAL_c
   VAL (VAL_c_stem) <=> VAL (VAL_c_leaf)  (cytoplasm)

388. VAL_pc
   VAL [plastid] <=> VAL [cytoplasm]

389. sVAL_biomass
   VAL [cytoplasm] => sVAL [biomass]

390. AMP ATP xc
   AMP [peroxisome] + 0.35 H+ [peroxisome] + ATP [cytoplasm] <=> 0.35 H+ [cytoplasm] + AMP [cytoplasm] + ATP [peroxisome]

391. GLY_xc
   GLY [peroxisome] <=> GLY [cytoplasm]

392. GLY_mc
   GLY [mitochondrion] <=> GLY [cytoplasm]

393. GLY_pc
   GLY [plastid] <=> GLY [cytoplasm]

394. sGLY_biomass
   GLY [cytoplasm] => sGLY [biomass]

395. Transfer reaction for GLY_c
   GLY (GLY_c_root) <=> GLY (GLY_c_stem)  (cytoplasm)

396. GLY_xc
   GLY [peroxisome] <=> GLY [cytoplasm]

397. GLY_mc
   GLY [mitochondrion] <=> GLY [cytoplasm]

398. GLY_pc
   GLY [plastid] <=> GLY [cytoplasm]

399. sGLY_biomass
   GLY [cytoplasm] => sGLY [biomass]

400. Transfer reaction for GLY_c
   GLY (GLY_c_stem) <=> GLY (GLY_c_leaf)  (cytoplasm)

401. GLY_xc
   GLY [peroxisome] <=> GLY [cytoplasm]

402. GLY_mc
   GLY [mitochondrion] <=> GLY [cytoplasm]

403. GLY_pc
   GLY [plastid] <=> GLY [cytoplasm]

404. sGLY_biomass
   GLY [cytoplasm] => sGLY [biomass]

405. PHE_pc
   PHE [plastid] <=> PHE [cytoplasm]

406. sPHE_biomass
   PHE [cytoplasm] => sPHE [biomass]

407. Transfer reaction for PHE_c
   PHE (PHE_c_root) <=> PHE (PHE_c_stem)  (cytoplasm)

408. PHE_pc
   PHE [plastid] <=> PHE [cytoplasm]

409. sPHE_biomass
   PHE [cytoplasm] => sPHE [biomass]

410. Transfer reaction for PHE_c
   PHE (PHE_c_stem) <=> PHE (PHE_c_leaf)  (cytoplasm)

411. PHE_pc
   PHE [plastid] <=> PHE [cytoplasm]

412. sPHE_biomass
   PHE [cytoplasm] => sPHE [biomass]

413. H2O_mc
   H2O [mitochondrion] <=> H2O [cytoplasm]

414. Glycerol_biomass
   GLYCEROL-3P [cytoplasm] => Glycerol [biomass]

415. PREPHENATE DEHYDROGENASE NADP RXN p
   PREPHENATE + NADP => NADPH + CARBON-DIOXIDE + P-HYDROXY-PHENYLPYRUVATE  (plastid)

416. RXN-14903
   PRO [mitochondrion] + UBIQUINONE [mitochondrion innermembrane interacting with cristal space] => H+ [mitochondrion] + UBIQUINOL [mitochondrion innermembrane interacting with cristal space] + L-DELTA-PYRROLINE_5-CARBOXYLATE [mitochondrion]

417. PROTON PPi rev vc
   H2O [cytoplasm] + PPI [cytoplasm] => 0.75 H+ [cytoplasm] + H+ [vacuole] + 2 Pi [cytoplasm]

418. Photon_ep
   Photon [extracellular] => Photon [plastid]

419. CELLULOSE-SYNTHASE-GDP-FORMING-RXN:Cellulose synthase (GDP-forming), EC 2.4.1.29
   GDP-D-GLUCOSE => 0.5 H+ + CELLULOSE + GDP  (cytoplasm)

420. Cellulose_biomass
   CELLULOSE [cytoplasm] => Cellulose [biomass]

421. ATPase_tx
   H2O + ATP => 0.55 H+ + ADP + Pi  (cytoplasm)

422. NADPHoxp_tx
   H+ + 0.5 OXYGEN-MOLECULE + NADPH => NADP + H2O  (plastid)

423. Sucrose_ec
   H+ [extracellular] + SUCROSE [extracellular] => SUCROSE [cytoplasm] + H+ [cytoplasm]

424. sSUCROSE_biomass
   SUCROSE [cytoplasm] => sSUCROSE [biomass]

425. Transfer reaction for SUCROSE_c
   SUCROSE (SUCROSE_c_root) <=> SUCROSE (SUCROSE_c_stem)  (cytoplasm)

426. sSUCROSE_biomass
   SUCROSE [cytoplasm] => sSUCROSE [biomass]

427. Transfer reaction for SUCROSE_c
   SUCROSE (SUCROSE_c_stem) <=> SUCROSE (SUCROSE_c_leaf)  (cytoplasm)

428. sSUCROSE_biomass
   SUCROSE [cytoplasm] => sSUCROSE [biomass]

429. Protein Translocation c
   1.445 H2O + 1.445 ATP => 0.79475 H+ + Protein tranlocation cost + 1.445 ADP + 1.445 Pi  (cytoplasm)

430. METHYLENE THF mc
   METHYLENE-THF [mitochondrion] <=> METHYLENE-THF [cytoplasm]

431. METHYLENE THF pc
   METHYLENE-THF [plastid] <=> METHYLENE-THF [cytoplasm]

432. SER_mc
   SER [mitochondrion] <=> SER [cytoplasm]

433. sSER_biomass
   SER [cytoplasm] => sSER [biomass]

434. SER_pc
   SER [plastid] <=> SER [cytoplasm]

435. Transfer reaction for SER_c
   SER (SER_c_root) <=> SER (SER_c_stem)  (cytoplasm)

436. sSER_biomass
   SER [cytoplasm] => sSER [biomass]

437. SER_mc
   SER [mitochondrion] <=> SER [cytoplasm]

438. SER_pc
   SER [plastid] <=> SER [cytoplasm]

439. Transfer reaction for SER_c
   SER (SER_c_stem) <=> SER (SER_c_leaf)  (cytoplasm)

440. sSER_biomass
   SER [cytoplasm] => sSER [biomass]

441. SER_mc
   SER [mitochondrion] <=> SER [cytoplasm]

442. SER_pc
   SER [plastid] <=> SER [cytoplasm]

443. GMP_pc
   0.37 H+ [cytoplasm] + GMP [plastid] <=> GMP [cytoplasm]

444. ATP AMP mc
   0.35 H+ [cytoplasm] + AMP [cytoplasm] + ATP [mitochondrion] <=> AMP [mitochondrion] + 0.1 H+ [mitochondrion] + ATP [cytoplasm]

445. sASN_biomass
   ASN [cytoplasm] => sASN [biomass]

446. sTRP_biomass
   TRP [cytoplasm] => sTRP [biomass]

447. H2O_xc
   H2O [peroxisome] <=> H2O [cytoplasm]

448. L-ASCORBATE-PEROXIDASE-RXN:L-ascorbate peroxidase, EC 1.11.1.11
   ASCORBATE + HYDROGEN-PEROXIDE => 2 H2O + L-DEHYDRO-ASCORBATE  (mitochondrion)

449. Starch_biomass
   STARCH [plastid] => Starch [biomass]

450. H_pc
   H+ [plastid] <=> H+ [cytoplasm]

451. H_mc
   H+ [cytoplasm] => H+ [mitochondrion]

452. 5 METHYL THF pc
   5-METHYL-THF [plastid] <=> 5-METHYL-THF [cytoplasm]

453. RXN-9652:3-oxoacyl-[acyl-carrier protein] synthase, EC 2.3.1.41
   Decanoyl_ACPs + MALONYL-COA + H+ => CO-A + 3 oxo dodecanoyl ACPs + CARBON-DIOXIDE  (plastid)

454. CO2_pc
   CARBON-DIOXIDE [plastid] <=> CARBON-DIOXIDE [cytoplasm]

455. CO2_xc
   CARBON-DIOXIDE [peroxisome] <=> CARBON-DIOXIDE [cytoplasm]

456. CO2_ec
   CARBON-DIOXIDE [extracellular] <=> CARBON-DIOXIDE [cytoplasm]

457. CO2_mc
   CARBON-DIOXIDE [mitochondrion] <=> CARBON-DIOXIDE [cytoplasm]

458. plastidic HS diffusion
   HS [plastid] + 0.15 H+ [cytoplasm] <=> HS [cytoplasm]

459. Nitrate_ec
   NITRATE [extracellular] + 2 H+ [extracellular] => NITRATE [cytoplasm] + 2 H+ [cytoplasm]

460. 2K-ADIPATE_mc
   2K-ADIPATE [mitochondrion] <=> 2K-ADIPATE [cytoplasm]

461. ATP_pc
   0.35 H+ [cytoplasm] + ATP [plastid] <=> 0.1 H+ [plastid] + ATP [cytoplasm]

462. PROTONATP rev vc
   1.45 H+ [cytoplasm] + H2O [cytoplasm] + ATP [cytoplasm] => 2 H+ [vacuole] + ADP [cytoplasm] + Pi [cytoplasm]

463. RXN-9650:3-oxoacyl-[acyl-carrier protein] synthase, EC 2.3.1.41
   Hexanoyl_ACPs + MALONYL-COA + H+ => 3 Oxo octanoyl ACPs + CARBON-DIOXIDE + CO-A  (plastid)

464. DHAP Pi pc
   DIHYDROXY-ACETONE-PHOSPHATE [plastid] + Pi [cytoplasm] <=> Pi [plastid] + 0.3 H+ [cytoplasm] + DIHYDROXY-ACETONE-PHOSPHATE [cytoplasm]

465. DHAP 3PGA pc
   G3P [cytoplasm] + DIHYDROXY-ACETONE-PHOSPHATE [plastid] <=> G3P [plastid] + DIHYDROXY-ACETONE-PHOSPHATE [cytoplasm]

466. GAP 3PGA pc
   G3P [cytoplasm] + GAP [plastid] <=> G3P [plastid] + GAP [cytoplasm]

467. GAP Pi pc
   GAP [plastid] + Pi [cytoplasm] <=> 0.3 H+ [cytoplasm] + Pi [plastid] + GAP [cytoplasm]

468. H2O_pc
   H2O [plastid] <=> H2O [cytoplasm]

469. ADP_pc
   0.5 H+ [cytoplasm] + ADP [plastid] <=> 0.2 H+ [plastid] + ADP [cytoplasm]

470. ISOBUTYRYL-COA_mc
   ISOBUTYRYL-COA [mitochondrion] <=> ISOBUTYRYL-COA [cytoplasm]

471. ISOBUTYRYL-COA_xc
   ISOBUTYRYL-COA [peroxisome] <=> ISOBUTYRYL-COA [cytoplasm]

472. ACETALD_mc
   ACETALD [mitochondrion] <=> ACETALD [cytoplasm]

473. 1.1.1.178-RXN
   2-METHYL-3-HYDROXY-BUTYRYL-COA [mitochondrion] + NAD [peroxisome] => 2-METHYL-ACETO-ACETYL-COA [mitochondrion] + NADH [peroxisome] + H+ [peroxisome]

474. 2-METHYL-ACETO-ACETYL-COA_xc
   2-METHYL-ACETO-ACETYL-COA (2_METHYL_ACETO_ACETYL_COA_x_stem) <=> 2-METHYL-ACETO-ACETYL-COA (2_METHYL_ACETO_ACETYL_COA_c_stem)  (mitochondrion)

475. 2-METHYL-ACETO-ACETYL-COA_mc
   2-METHYL-ACETO-ACETYL-COA (2_METHYL_ACETO_ACETYL_COA_m_stem) <=> 2-METHYL-ACETO-ACETYL-COA (2_METHYL_ACETO_ACETYL_COA_c_stem)  (mitochondrion)

476. HYPO GGPP biosynthesis
   3 DELTA3-ISOPENTENYL-PP + CPD-4211 + 0.02 H+ => GERANYLGERANYL-PP + 3 PPI  (plastid)

477. HYPO phytol biosynthesis
   H2O + 2.34 H+ + 3 NADPH + GERANYLGERANYL-PP => PHYTOL + 3 NADP + PPI  (plastid)

478. HYPO Phytol -greater_than Phytenate
   H2O + PHYTOL + 2 NAD => CPD-14927 + 3 H+ + 2 NADH  (plastid)

479. Phytenate transport
   CPD-14927 [plastid] <=> CPD-14927 [cytoplasm]

480. Phytenate transport
   CPD-14927 [peroxisome] <=> CPD-14927 [cytoplasm]

481. GLYCOLLATE_pc
   GLYCOLLATE [plastid] <=> GLYCOLLATE [cytoplasm]

482. Glycolate_xc
   GLYCOLLATE [peroxisome] <=> GLYCOLLATE [cytoplasm]

483. RXN-9654:3-oxoacyl-[acyl-carrier protein] synthase, EC 2.3.1.41
   Myristoyl_ACPs + H+ + MALONYL-COA => 3 oxo palmitoyl ACPs + CO-A + CARBON-DIOXIDE  (plastid)

484. CYS_mc
   CYS [mitochondrion] + 0.08 H+ [mitochondrion] <=> CYS [cytoplasm]

485. sCYS_biomass
   CYS [cytoplasm] => sCYS [biomass]

486. NITRITE_pc
   NITRITE [cytoplasm] + H+ [cytoplasm] => NITRITE [plastid] + H+ [plastid]

487. O2_ec
   OXYGEN-MOLECULE [extracellular] <=> OXYGEN-MOLECULE [cytoplasm]

488. O2_mc
   OXYGEN-MOLECULE [mitochondrion] <=> OXYGEN-MOLECULE [cytoplasm]

489. O2_pc
   OXYGEN-MOLECULE [plastid] <=> OXYGEN-MOLECULE [cytoplasm]

490. O2_xc
   OXYGEN-MOLECULE [peroxisome] <=> OXYGEN-MOLECULE [cytoplasm]

491. NADPHoxc_tx
   H+ + NADPH + 0.5 OXYGEN-MOLECULE => H2O + NADP  (cytoplasm)

492. Protein Polymerisation c
   2 GTP + 2 H2O => 2 GDP + 2.1 H+ + Protein polymerisation cost + 2 Pi  (cytoplasm)

493. pTHR_biomass
   Protein tranlocation cost [cytoplasm] + Protein processing cost [cytoplasm] + Charged THR tRNAs [cytoplasm] + Protein polymerisation cost [cytoplasm] + H2O [cytoplasm] => THR_tRNAs [cytoplasm] + pTHR [biomass] + 2 H+ [cytoplasm]

494. pGLU_biomass
   Charged GLT tRNAs [cytoplasm] + Protein tranlocation cost [cytoplasm] + Protein polymerisation cost [cytoplasm] + H2O [cytoplasm] + Protein processing cost [cytoplasm] => pGLU [biomass] + GLT_tRNAs [cytoplasm] + 2 H+ [cytoplasm]

495. pILE_biomass
   Charged ILE tRNAs [cytoplasm] + H2O [cytoplasm] + Protein tranlocation cost [cytoplasm] + Protein processing cost [cytoplasm] + Protein polymerisation cost [cytoplasm] => pILE [biomass] + ILE_tRNAs [cytoplasm] + 2 H+ [cytoplasm]

496. pASP_biomass
   Charged ASP tRNAs [cytoplasm] + Protein tranlocation cost [cytoplasm] + Protein polymerisation cost [cytoplasm] + H2O [cytoplasm] + Protein processing cost [cytoplasm] => pASP [biomass] + 2 H+ [cytoplasm] + ASP_tRNAs [cytoplasm]

497. pMET_biomass
   Charged MET tRNAs [cytoplasm] + Protein tranlocation cost [cytoplasm] + Protein polymerisation cost [cytoplasm] + H2O [cytoplasm] + Protein processing cost [cytoplasm] => pMET [biomass] + MET_tRNAs [cytoplasm] + 2 H+ [cytoplasm]

498. pLYS_biomass
   Charged LYS tRNAs [cytoplasm] + Protein tranlocation cost [cytoplasm] + H2O [cytoplasm] + Protein processing cost [cytoplasm] + Protein polymerisation cost [cytoplasm] => LYS_tRNAs [cytoplasm] + pLYS [biomass] + 2 H+ [cytoplasm]

499. pARG_biomass
   Charged ARG tRNAs [cytoplasm] + Protein polymerisation cost [cytoplasm] + Protein tranlocation cost [cytoplasm] + H2O [cytoplasm] + Protein processing cost [cytoplasm] => ARG_tRNAs [cytoplasm] + pARG [biomass] + 2 H+ [cytoplasm]

500. pGLY_biomass
   Charged GLY tRNAs [cytoplasm] + Protein polymerisation cost [cytoplasm] + Protein tranlocation cost [cytoplasm] + H2O [cytoplasm] + Protein processing cost [cytoplasm] => GLY_tRNAs [cytoplasm] + pGLY [biomass] + 2 H+ [cytoplasm]

501. pSER_biomass
   Protein tranlocation cost [cytoplasm] + Protein processing cost [cytoplasm] + H2O [cytoplasm] + Protein polymerisation cost [cytoplasm] + Charged SER tRNAs [cytoplasm] => pSER [biomass] + 2 H+ [cytoplasm] + SER_tRNAs [cytoplasm]

502. pLEU_biomass
   Charged LEU tRNAs [cytoplasm] + Protein polymerisation cost [cytoplasm] + Protein tranlocation cost [cytoplasm] + H2O [cytoplasm] + Protein processing cost [cytoplasm] => pLEU [biomass] + 2 H+ [cytoplasm] + LEU_tRNAs [cytoplasm]

503. pTRP_biomass
   Charged TRP tRNAs [cytoplasm] + Protein tranlocation cost [cytoplasm] + H2O [cytoplasm] + Protein processing cost [cytoplasm] + Protein polymerisation cost [cytoplasm] => Charged TRP tRNAs [cytoplasm] + pTRP [biomass] + 2 H+ [cytoplasm]

504. pPHE_biomass
   Charged PHE tRNAs [cytoplasm] + Protein tranlocation cost [cytoplasm] + H2O [cytoplasm] + Protein polymerisation cost [cytoplasm] + Protein processing cost [cytoplasm] => pPHE [biomass] + 2 H+ [cytoplasm] + PHE_tRNAs [cytoplasm]

505. pVAL_biomass
   H2O [cytoplasm] + Protein polymerisation cost [cytoplasm] + Protein tranlocation cost [cytoplasm] + Charged VAL tRNAs [cytoplasm] + Protein processing cost [cytoplasm] => pVAL [biomass] + 2 H+ [cytoplasm] + VAL_tRNAs [cytoplasm]

506. pALA_biomass
   Protein tranlocation cost [cytoplasm] + Protein polymerisation cost [cytoplasm] + H2O [cytoplasm] + Protein processing cost [cytoplasm] + Charged ALA tRNAs [cytoplasm] => pALA [biomass] + 2 H+ [cytoplasm] + ALA_tRNAs [cytoplasm]

507. pTYR_biomass
   Charged TYR tRNAs [cytoplasm] + Protein polymerisation cost [cytoplasm] + Protein tranlocation cost [cytoplasm] + H2O [cytoplasm] + Protein processing cost [cytoplasm] => pTYR [biomass] + 2 H+ [cytoplasm] + TYR_tRNAs [cytoplasm]

508. pPRO_biomass
   Charged PRO tRNAs [cytoplasm] + Protein tranlocation cost [cytoplasm] + Protein polymerisation cost [cytoplasm] + Protein processing cost [cytoplasm] + H2O [cytoplasm] => pPRO [biomass] + Charged PRO tRNAs [cytoplasm] + 2 H+ [cytoplasm]

509. pASN_biomass
   Charged ASN tRNAs [cytoplasm] + Protein tranlocation cost [cytoplasm] + Protein polymerisation cost [cytoplasm] + Protein processing cost [cytoplasm] + H2O [cytoplasm] => ASN_tRNAs [cytoplasm] + pASN [biomass] + 2 H+ [cytoplasm]

510. pGLN_biomass
   Protein tranlocation cost [cytoplasm] + Protein polymerisation cost [cytoplasm] + H2O [cytoplasm] + Protein processing cost [cytoplasm] + Charged GLN tRNAs [cytoplasm] => 2 H+ [cytoplasm] + pGLN [biomass] + GLN_tRNAs [cytoplasm]

511. pHIS_biomass
   H2O [cytoplasm] + Protein tranlocation cost [cytoplasm] + Protein polymerisation cost [cytoplasm] + Protein processing cost [cytoplasm] + Charged HIS tRNAs [cytoplasm] => 2 H+ [cytoplasm] + HIS_tRNAs [cytoplasm] + pHIS [biomass]

512. pCYS_biomass
   Charged CYS tRNAs [cytoplasm] + Protein tranlocation cost [cytoplasm] + H2O [cytoplasm] + Protein polymerisation cost [cytoplasm] + Protein processing cost [cytoplasm] => Charged CYS tRNAs [cytoplasm] + pCYS [biomass] + 2 H+ [cytoplasm]

513. Pi_ec
   Pi [extracellular] + 3 H+ [extracellular] => 2.7 H+ [cytoplasm] + Pi [cytoplasm]

514. sGABA_biomass
   4-AMINO-BUTYRATE [cytoplasm] => sGABA [biomass]

515. Ca_ec
   CAII [extracellular] => CAII [cytoplasm]

516. Plastidial ATP Synthase p
   14 H+ [thylakoid] + 3 Pi [plastid] + 3 ADP [plastid] => 3 H2O [plastid] + 10.3 H+ [plastid] + 3 ATP [plastid]

517. NH3_pc
   AMMONIUM [plastid] <=> AMMONIUM [cytoplasm]

518. ATP ADP Pi pc
   0.1 H+ [plastid] + ADP [cytoplasm] + ATP [plastid] + Pi [cytoplasm] <=> 0.45 H+ [cytoplasm] + Pi [plastid] + ADP [plastid] + ATP [cytoplasm]

519. 3 HYDROXY PROPIONATE mc
   3-HYDROXY-PROPIONATE [mitochondrion] <=> 3-HYDROXY-PROPIONATE [cytoplasm]

520. 3 HYDROXY PROPIONATE xc
   3-HYDROXY-PROPIONATE [peroxisome] <=> 3-HYDROXY-PROPIONATE [cytoplasm]

521. GLUTACONYL COA mc
   CO-A [cytoplasm] + GLUTACONYL-COA [mitochondrion] <=> GLUTACONYL-COA [cytoplasm] + CO-A [mitochondrion]

522. RXN-11213
   CO-A + NAD + CH3-MALONATE-S-ALD + H2O => H+ + PROPIONYL-COA + HCO3 + NADH  (mitochondrion)

523. PROPIONYL-COA_mc
   PROPIONYL-COA [mitochondrion] <=> PROPIONYL-COA [cytoplasm]